One subsystem of KBase model GCF_000219805.1, a genome-scale metabolic model of Weissella koreensis KACC 15510: 43 reactions and 27 genes.
The model file names no subsystems; reactions are grouped by the subsystem or pathway that their identifiers have in BiGG, VMH, KEGG or MetaCyc, so a group may be only a fragment of its pathway.

1. inosine:phosphate alpha-D-ribosyltransferase, EC 2.4.2.1, 2.4.2.15
   Phosphate + Inosine ⇌ HYXN + Ribose 1-phosphate  (cytosol)
   Genes: deoD [WKK_RS04285]
   KEGG R01863

2. IMP:diphosphate phospho-D-ribosyltransferase, EC 2.4.2.8
   PRPP + HYXN → PPi + H+ + IMP  (cytosol)
   Genes: hpt [WKK_RS04860] and hpt [WKK_RS04120]
   KEGG R01132

3. IMP:L-aspartate ligase (GDP-forming), EC 6.3.4.4
   GTP + L-Aspartate + IMP → Phosphate + GDP + 2 H+ + Adenylosuccinate  (cytosol)
   Genes: WKK_RS04855
   KEGG R01135

4. N6-(1,2-dicarboxyethyl)AMP AMP-lyase (fumarate-forming), EC 4.3.2.2
   Adenylosuccinate ⇌ AMP + Fumarate  (cytosol)
   Genes: purB [WKK_RS06165]
   KEGG R01083

5. 1-(5'-Phosphoribosyl)-5-amino-4-(N-succinocarboxamide)-imidazole AMP-lyase, EC 4.3.2.2
   SAICAR ⇌ H+ + Fumarate + AICAR  (cytosol)
   Genes: purB [WKK_RS06165]
   KEGG R04559

6. Inosine ribohydrolase, EC 3.2.2.1, 3.2.2.2, 3.2.2.8
   H2O + Inosine ⇌ D-Ribose + HYXN  (cytosol)
   Genes: WKK_RS04130 and WKK_RS03040 and rihC [WKK_RS04135]
   KEGG R01770

7. Adenosine ribohydrolase, EC 3.2.2.1, 3.2.2.7, 3.2.2.8
   H2O + Adenosine ⇌ D-Ribose + Adenine  (cytosol)
   Genes: WKK_RS04130 and WKK_RS03040 and rihC [WKK_RS04135]
   KEGG R01245

8. Xanthosine ribohydrolase, EC 3.2.2.1, 3.2.2.8
   H2O + Xanthosine ⇌ D-Ribose + XAN  (cytosol)
   Genes: WKK_RS04130 and WKK_RS03040 and rihC [WKK_RS04135]
   KEGG R02143

9. Guanosine ribohydrolase, EC 3.2.2.1, 3.2.2.8
   H2O + Guanosine ⇌ D-Ribose + Guanine  (cytosol)
   Genes: WKK_RS04130 and WKK_RS03040 and rihC [WKK_RS04135]
   KEGG R01677

10. guanosine:phosphate alpha-D-ribosyltransferase, EC 2.4.2.1, 2.4.2.15
   Phosphate + Guanosine ⇌ Guanine + Ribose 1-phosphate  (cytosol)
   Genes: deoD [WKK_RS04285]
   KEGG R02147

11. GMP:diphosphate 5-phospho-alpha-D-ribosyltransferase, EC 2.4.2.22, 2.4.2.7, 2.4.2.8
   PRPP + Guanine → PPi + H+ + GMP  (cytosol)
   Genes: hpt [WKK_RS04120] and hpt [WKK_RS04860]
   KEGG R01229

12. inosine-5'-phosphate:NADP+ oxidoreductase (aminating), EC 1.6.6.8, 1.7.1.7
   NADPH + 2 H+ + GMP → NADP + NH3 + IMP  (cytosol)
   Genes: WKK_RS00390
   KEGG R01134

13. ATP:GMP phosphotransferase, EC 2.7.4.8
   ATP + H+ + GMP ⇌ ADP + GDP  (cytosol)
   Genes: WKK_RS02150 and gmk [WKK_RS01520]
   KEGG R00332

14. Deoxyguanosine:orthophosphate ribosyltransferase, EC 2.4.2.1, 2.4.2.4
   Phosphate + Deoxyguanosine ⇌ Guanine + deoxyribose-1-phosphate  (cytosol)
   Genes: deoD [WKK_RS04285]
   KEGG R01969

15. Deoxyadenosine:orthophosphate ribosyltransferase, EC 2.4.2.1
   Phosphate + Deoxyadenosine ⇌ Adenine + deoxyribose-1-phosphate  (cytosol)
   Genes: deoD [WKK_RS04285]
   KEGG R02557

16. AMP:diphosphate phospho-D-ribosyltransferase, EC 2.4.2.7, 2.4.2.8
   PRPP + Adenine → PPi + AMP + H+  (cytosol)
   Genes: WKK_RS06080
   KEGG R00190

17. Adenosine:phosphate alpha-D-ribosyltransferase, EC 2.4.2.1
   Phosphate + Adenosine ⇌ Adenine + Ribose 1-phosphate  (cytosol)
   Genes: deoD [WKK_RS04285]
   KEGG R01561

18. Xanthosine:orthophosphate ribosyltransferase, EC 2.4.2.-, 2.4.2.1
   Phosphate + Xanthosine ⇌ XAN + Ribose 1-phosphate  (cytosol)
   Genes: deoD [WKK_RS04285]
   KEGG R02297

19. XMP:pyrophosphate phosphoribosyltransferase, EC 2.4.2.22, 2.4.2.8
   PRPP + XAN → PPi + H+ + XMP  (cytosol)
   Genes: (hpt [WKK_RS04860] and hpt [WKK_RS04120]) or WKK_RS04305
   KEGG R02142

20. Xanthosine-5'-phosphate:L-glutamine amido-ligase (AMP-forming), EC 6.3.5.2
   H2O + ATP + L-Glutamine + XMP → PPi + AMP + L-Glutamate + 3 H+ + GMP  (cytosol)
   Genes: guaA [WKK_RS03450]
   KEGG R01231

21. Deoxyinosine:orthophosphate ribosyltransferase, EC 2.4.2.1, 2.4.2.4
   Phosphate + Deoxyinosine ⇌ HYXN + deoxyribose-1-phosphate  (cytosol)
   Genes: deoD [WKK_RS04285]
   KEGG R02748

22. ATP:AMP phosphotransferase, EC 2.7.4.3
   ATP + AMP + H+ ⇌ 2 ADP  (cytosol)
   Genes: WKK_RS02605
   KEGG R00127

23. rxn04457
   5-Hydroxy-2-oxo-4-ureido-2,5-dihydro-1H-imidazole-5-carboxylate → CO2 + (R)-Allantoin  (cytosol)
   KEGG R06605

24. ATP:GDP phosphotransferase, EC 2.7.4.6
   ATP + GDP ⇌ ADP + GTP  (cytosol)
   Genes: ndk [WKK_RS00330]
   KEGG R00330

25. ATP:IDP phosphotransferase, EC 2.7.4.6
   ATP + IDP ⇌ ADP + ITP  (cytosol)
   Genes: ndk [WKK_RS00330]
   KEGG R00722

26. ADPribose ribophosphohydrolase, EC 3.6.1.-, 3.6.1.13, 3.6.1.21
   H2O + ADPribose → AMP + 2 H+ + ribose-5-phosphate  (cytosol)
   Genes: WKK_RS05775
   KEGG R01054_C00117xC03736

27. ATP:deoxyadenosine 5'-phosphotransferase, EC 2.7.1.76
   ATP + Deoxyadenosine ⇌ ADP + H+ + dAMP  (cytosol)
   Genes: WKK_RS06135 and WKK_RS02850
   KEGG R02089

28. ATP:dAMP phosphotransferase, EC 2.7.4.11, 2.7.4.3
   ATP + H+ + dAMP ⇌ ADP + dADP  (cytosol)
   Genes: WKK_RS02605
   KEGG R01547

29. ATP:dADP phosphotransferase, EC 2.7.4.6
   ATP + dADP ⇌ ADP + dATP  (cytosol)
   Genes: ndk [WKK_RS00330]
   KEGG R01137

30. 2'-Deoxyadenosine 5'-diphosphate:oxidized-thioredoxin 2'-oxidoreductase, EC 1.17.4.1
   ADP + trdrd → H2O + dADP + trdox  (cytosol)
   Genes: WKK_RS01135 and nrdF [WKK_RS01120] and nrdE [WKK_RS01125]
   KEGG R02017

31. ATP:GTP 3'-diphosphotransferase, EC 2.7.6.5
   ATP + GTP ⇌ AMP + 2 H+ + Guanosine 5'-triphosphate,3'-diphosphate  (cytosol)
   Genes: WKK_RS06435 or WKK_RS01495
   KEGG R00429

32. 2',3'-Cyclic AMP 3'-nucleotidohydrolase, EC 3.1.4.16
   H2O + 2',3'-Cyclic AMP → H+ + 3'-AMP  (cytosol)
   Genes: WKK_RS02260
   KEGG R03537

33. 2',3'-Cyclic GMP 3'-nucleotidohydrolase, EC 3.1.4.16
   H2O + 2',3'-Cyclic GMP → H+ + Gp  (cytosol)
   Genes: WKK_RS02260
   KEGG R05135

34. 2'-Deoxyguanosine 5'-diphosphate:oxidized-thioredoxin 2'-oxidoreductase, EC 1.17.4.1
   GDP + trdrd → H2O + dGDP + trdox  (cytosol)
   Genes: WKK_RS01135 and nrdF [WKK_RS01120] and nrdE [WKK_RS01125]
   KEGG R02019

35. ATP:(d)GMP phosphotransferase, EC 2.7.4.12, 2.7.4.8
   ATP + H+ + dGMP ⇌ ADP + dGDP  (cytosol)
   Genes: WKK_RS02150 and gmk [WKK_RS01520]
   KEGG R02090

36. ATP:dGDP phosphotransferase, EC 2.7.4.6
   ATP + dGDP ⇌ ADP + dGTP  (cytosol)
   Genes: ndk [WKK_RS00330]
   KEGG R01857

37. dGTP triphosphohydrolase, EC 3.1.5.1
   H2O + dGTP ⇌ Deoxyguanosine + Triphosphate  (cytosol)
   Genes: WKK_RS02465
   KEGG R01856

38. ATP:deoxyguanosine 5'-phosphotransferase, EC 2.7.1.113
   ATP + Deoxyguanosine ⇌ ADP + H+ + dGMP  (cytosol)
   Genes: WKK_RS06135 and WKK_RS02850
   KEGG R01967

39. ATP:carbamate phosphotransferase, EC 2.7.2.2
   ATP + CO2 + NH3 ⇌ ADP + 2 H+ + Carbamoylphosphate  (cytosol)
   Genes: arcC [WKK_RS03970]
   KEGG R00150

40. 1-(5-Phosphoribosyl)-5-amino-4-carboxyimidazole:L-aspartate ligase (ADP-forming), EC 6.3.2.6
   ADP + Phosphate + H+ + SAICAR → ATP + L-Aspartate + 5'-Phosphoribosyl-4-carboxy-5-aminoimidazole  (cytosol)
   KEGG R04591

41. 1-(5-Phospho-D-ribosyl)-5-amino-4-imidazolecarboxylate carboxy-lyase, EC 4.1.1.21
   H+ + 5'-Phosphoribosyl-4-carboxy-5-aminoimidazole → CO2 + AIR  (cytosol)
   Genes: WKK_RS05760 or WKK_RS05760
   KEGG R04209

42. (S)-ureidoglycolate amidohydrolase (decarboxylating), EC 3.5.1.116, 3.5.3.19
   CO2 + 2 NH3 + Glyoxalate → H2O + 2 H+ + Ureidoglycolate  (cytosol)
   KEGG R00469

43. xanthine:NAD+ oxidoreductase, EC 1.1.1.204, 1.17.1.4
   NADH + H+ + Urate → H2O + NAD + XAN  (cytosol)
   KEGG R02103

Subsystem: Purine metabolism